Pathway: Fatty acid metabolism - Clostridium botulinum Ba4
KEGG pathway cbi01212
Organism: Clostridium botulinum Ba4 (Prokaryotes > Bacteria > Clostridia > Clostridium)
Derived from the reference map by orthology, which does not show that the pathway is active here.
Class: Pathway map

[Fatty acid biosynthesis, elongation (module M00083, complete in this genome)]
1. Acetyl-[acyl-carrier protein] + Malonyl-[acyl-carrier protein] => Acetoacetyl-[acp]. Acetyl-[acyl-carrier protein] + Malonyl-[acyl-carrier protein] <=> Acetoacetyl-[acp] + CO2 + Acyl-carrier protein (R04355, EC 2.3.1.179). Catalysed by 3-oxoacyl-[acyl-carrier-protein] synthase II: fabF (CLJ_B3928).
2. Acetoacetyl-[acp] => (3R)-3-Hydroxybutanoyl-[acyl-carrier protein]. (3R)-3-Hydroxybutanoyl-[acyl-carrier protein] + NADP+ <=> Acetoacetyl-[acp] + NADPH + H+ (R04533, EC 1.1.1.100). Catalysed by 3-oxoacyl-[acyl-carrier protein] reductase: CLJ_B0579, fabG (CLJ_B3929).
3. (3R)-3-Hydroxybutanoyl-[acyl-carrier protein] => But-2-enoyl-[acyl-carrier protein]. (3R)-3-Hydroxybutanoyl-[acyl-carrier protein] <=> But-2-enoyl-[acyl-carrier protein] + H2O (R04428, EC 4.2.1.59). Catalysed by 3-hydroxyacyl-[acyl-carrier-protein] dehydratase: fabZ (CLJ_B3926).
4. But-2-enoyl-[acyl-carrier protein] => Butyryl-[acp]. Butyryl-[acp] + NAD+ <=> But-2-enoyl-[acyl-carrier protein] + NADH + H+ (R04429, EC 1.3.1.9). Catalysed by enoyl-[acyl-carrier protein] reductase II: CLJ_B3931.
5. Butyryl-[acp] + Malonyl-[acyl-carrier protein] => 3-Oxohexanoyl-[acp]. Butyryl-[acp] + Malonyl-[acyl-carrier protein] <=> 3-Oxohexanoyl-[acp] + CO2 + Acyl-carrier protein (R04952, EC 2.3.1.179). Catalysed by 3-oxoacyl-[acyl-carrier-protein] synthase II: fabF.
6. 3-Oxohexanoyl-[acp] => (3R)-3-Hydroxyhexanoyl-[acyl-carrier protein]. (3R)-3-Hydroxyhexanoyl-[acyl-carrier protein] + NADP+ <=> 3-Oxohexanoyl-[acp] + NADPH + H+ (R04953, EC 1.1.1.100). Catalysed by 3-oxoacyl-[acyl-carrier protein] reductase: CLJ_B0579, fabG.
7. (3R)-3-Hydroxyhexanoyl-[acyl-carrier protein] => trans-Hex-2-enoyl-[acp]. (3R)-3-Hydroxyhexanoyl-[acyl-carrier protein] <=> trans-Hex-2-enoyl-[acp] + H2O (R04954, EC 4.2.1.59). Catalysed by 3-hydroxyacyl-[acyl-carrier-protein] dehydratase: fabZ.
8. trans-Hex-2-enoyl-[acp] => Hexanoyl-[acp]. Hexanoyl-[acp] + NAD+ <=> trans-Hex-2-enoyl-[acp] + NADH + H+ (R04955, EC 1.3.1.9). Catalysed by enoyl-[acyl-carrier protein] reductase II: CLJ_B3931.
9. Hexanoyl-[acp] + Malonyl-[acyl-carrier protein] => 3-Oxooctanoyl-[acp]. Hexanoyl-[acp] + Malonyl-[acyl-carrier protein] <=> 3-Oxooctanoyl-[acp] + CO2 + Acyl-carrier protein (R04957, EC 2.3.1.179). Catalysed by 3-oxoacyl-[acyl-carrier-protein] synthase II: fabF.
10. 3-Oxooctanoyl-[acp] => (3R)-3-Hydroxyoctanoyl-[acyl-carrier protein]. (3R)-3-Hydroxyoctanoyl-[acyl-carrier protein] + NADP+ <=> 3-Oxooctanoyl-[acp] + NADPH + H+ (R04536, EC 1.1.1.100). Catalysed by 3-oxoacyl-[acyl-carrier protein] reductase: CLJ_B0579, fabG.
11. (3R)-3-Hydroxyoctanoyl-[acyl-carrier protein] => trans-Oct-2-enoyl-[acp]. (3R)-3-Hydroxyoctanoyl-[acyl-carrier protein] <=> trans-Oct-2-enoyl-[acp] + H2O (R04537, EC 4.2.1.59). Catalysed by 3-hydroxyacyl-[acyl-carrier-protein] dehydratase: fabZ.
12. trans-Oct-2-enoyl-[acp] => Octanoyl-[acp]. Octanoyl-[acp] + NAD+ <=> trans-Oct-2-enoyl-[acp] + NADH + H+ (R04958, EC 1.3.1.9). Catalysed by enoyl-[acyl-carrier protein] reductase II: CLJ_B3931.
13. Octanoyl-[acp] + Malonyl-[acyl-carrier protein] => 3-Oxodecanoyl-[acp]. Octanoyl-[acp] + Malonyl-[acyl-carrier protein] <=> 3-Oxodecanoyl-[acp] + CO2 + Acyl-carrier protein (R04960, EC 2.3.1.179). Catalysed by 3-oxoacyl-[acyl-carrier-protein] synthase II: fabF.
14. 3-Oxodecanoyl-[acp] => (3R)-3-Hydroxydecanoyl-[acyl-carrier protein]. (3R)-3-Hydroxydecanoyl-[acyl-carrier protein] + NADP+ <=> 3-Oxodecanoyl-[acp] + NADPH (R04534, EC 1.1.1.100). Catalysed by 3-oxoacyl-[acyl-carrier protein] reductase: CLJ_B0579, fabG.
15. (3R)-3-Hydroxydecanoyl-[acyl-carrier protein] => trans-Dec-2-enoyl-[acp]. (3R)-3-Hydroxydecanoyl-[acyl-carrier protein] <=> trans-Dec-2-enoyl-[acp] + H2O (R04535, EC 4.2.1.59). Catalysed by 3-hydroxyacyl-[acyl-carrier-protein] dehydratase: fabZ.
16. trans-Dec-2-enoyl-[acp] => Decanoyl-[acp]. Decanoyl-[acp] + NAD+ <=> trans-Dec-2-enoyl-[acp] + NADH + H+ (R04961, EC 1.3.1.9). Catalysed by enoyl-[acyl-carrier protein] reductase II: CLJ_B3931.
17. Decanoyl-[acp] + Malonyl-[acyl-carrier protein] => 3-Oxododecanoyl-[acp]. Decanoyl-[acp] + Malonyl-[acyl-carrier protein] <=> 3-Oxododecanoyl-[acp] + CO2 + Acyl-carrier protein (R04963, EC 2.3.1.179). Catalysed by 3-oxoacyl-[acyl-carrier-protein] synthase II: fabF.
18. 3-Oxododecanoyl-[acp] => (3R)-3-Hydroxydodecanoyl-[acyl-carrier protein]. (3R)-3-Hydroxydodecanoyl-[acyl-carrier protein] + NADP+ <=> 3-Oxododecanoyl-[acp] + NADPH + H+ (R04964, EC 1.1.1.100). Catalysed by 3-oxoacyl-[acyl-carrier protein] reductase: CLJ_B0579, fabG.
19. (3R)-3-Hydroxydodecanoyl-[acyl-carrier protein] => trans-Dodec-2-enoyl-[acp]. (3R)-3-Hydroxydodecanoyl-[acyl-carrier protein] <=> trans-Dodec-2-enoyl-[acp] + H2O (R04965, EC 4.2.1.59). Catalysed by 3-hydroxyacyl-[acyl-carrier-protein] dehydratase: fabZ.
20. trans-Dodec-2-enoyl-[acp] => Dodecanoyl-[acyl-carrier protein]. Dodecanoyl-[acyl-carrier protein] + NAD+ <=> trans-Dodec-2-enoyl-[acp] + NADH + H+ (R04724, EC 1.3.1.9). Catalysed by enoyl-[acyl-carrier protein] reductase II: CLJ_B3931.
21. Dodecanoyl-[acyl-carrier protein] + Malonyl-[acyl-carrier protein] => 3-Oxotetradecanoyl-[acp]. Dodecanoyl-[acyl-carrier protein] + Malonyl-[acyl-carrier protein] <=> 3-Oxotetradecanoyl-[acp] + CO2 + Acyl-carrier protein (R04726, EC 2.3.1.179). Catalysed by 3-oxoacyl-[acyl-carrier-protein] synthase II: fabF.
22. 3-Oxotetradecanoyl-[acp] => (3R)-3-Hydroxytetradecanoyl-[acyl-carrier protein]. (3R)-3-Hydroxytetradecanoyl-[acyl-carrier protein] + NADP+ <=> 3-Oxotetradecanoyl-[acp] + NADPH + H+ (R04566, EC 1.1.1.100). Catalysed by 3-oxoacyl-[acyl-carrier protein] reductase: CLJ_B0579, fabG.
23. (3R)-3-Hydroxytetradecanoyl-[acyl-carrier protein] => trans-Tetradec-2-enoyl-[acp]. (3R)-3-Hydroxytetradecanoyl-[acyl-carrier protein] <=> trans-Tetradec-2-enoyl-[acp] + H2O (R04568, EC 4.2.1.59). Catalysed by 3-hydroxyacyl-[acyl-carrier-protein] dehydratase: fabZ.
24. trans-Tetradec-2-enoyl-[acp] => Tetradecanoyl-[acp]. Tetradecanoyl-[acp] + NAD+ <=> trans-Tetradec-2-enoyl-[acp] + NADH + H+ (R04966, EC 1.3.1.9). Catalysed by enoyl-[acyl-carrier protein] reductase II: CLJ_B3931.
25. Tetradecanoyl-[acp] + Malonyl-[acyl-carrier protein] => 3-Oxohexadecanoyl-[acp]. Tetradecanoyl-[acp] + Malonyl-[acyl-carrier protein] <=> 3-Oxohexadecanoyl-[acp] + CO2 + Acyl-carrier protein (R04968, EC 2.3.1.179). Catalysed by 3-oxoacyl-[acyl-carrier-protein] synthase II: fabF.
26. 3-Oxohexadecanoyl-[acp] => (3R)-3-Hydroxypalmitoyl-[acyl-carrier protein]. (3R)-3-Hydroxypalmitoyl-[acyl-carrier protein] + NADP+ <=> 3-Oxohexadecanoyl-[acp] + NADPH + H+ (R04543, EC 1.1.1.100). Catalysed by 3-oxoacyl-[acyl-carrier protein] reductase: CLJ_B0579, fabG.
27. (3R)-3-Hydroxypalmitoyl-[acyl-carrier protein] => trans-Hexadec-2-enoyl-[acp]. (3R)-3-Hydroxypalmitoyl-[acyl-carrier protein] <=> trans-Hexadec-2-enoyl-[acp] + H2O (R04544, EC 4.2.1.59). Catalysed by 3-hydroxyacyl-[acyl-carrier-protein] dehydratase: fabZ.
28. trans-Hexadec-2-enoyl-[acp] => Hexadecanoyl-[acp]. Hexadecanoyl-[acp] + NAD+ <=> trans-Hexadec-2-enoyl-[acp] + NADH + H+ (R04969, EC 1.3.1.9). Catalysed by enoyl-[acyl-carrier protein] reductase II: CLJ_B3931.

[Fatty acid biosynthesis, initiation (module M00082, complete in this genome)]
1. Acetyl-CoA => Malonyl-CoA. ATP + Acetyl-CoA + HCO3- <=> ADP + Orthophosphate + Malonyl-CoA (R00742, EC 6.4.1.2). Catalysed by acetyl-CoA carboxylase, biotin carboxylase subunit: accC (CLJ_B3925); acetyl-CoA carboxylase carboxyl transferase subunit alpha: accA (CLJ_B3923); acetyl-CoA carboxylase carboxyl transferase subunit beta: accD (CLJ_B3924); acetyl-CoA carboxylase biotin carboxyl carrier protein: accB (CLJ_B3927).
2. Malonyl-CoA => Malonyl-[acyl-carrier protein]. Malonyl-CoA + Acyl-carrier protein <=> CoA + Malonyl-[acyl-carrier protein] (R01626, EC 2.3.1.39). Catalysed by [acyl-carrier-protein] S-malonyltransferase: fabD (CLJ_B3930).
3. From the substrate of step 1: Acetyl-CoA => Acetyl-[acyl-carrier protein]. Reaction R01624. No gene is listed for this step.
4. Acetyl-[acyl-carrier protein] + Malonyl-[acyl-carrier protein] => Acetoacetyl-[acp]. Reaction R04355 (fabF), as in step 1 of module M00083.
- Alternative to steps 3-4: Acetyl-CoA + Malonyl-[acyl-carrier protein] => Acetoacetyl-[acp]. Acetyl-CoA + Malonyl-[acyl-carrier protein] <=> Acetoacetyl-[acp] + CoA + CO2 (R10707, EC 2.3.1.180). Catalysed by 3-oxoacyl-[acyl-carrier-protein] synthase III: CLJ_B0783, fabH (CLJ_B3933).

[Further reactions]
- Hexanoyl-CoA => trans-Hex-2-enoyl-CoA. Hexanoyl-CoA + FAD <=> trans-Hex-2-enoyl-CoA + FADH2 (R04751, EC 1.3.8.1). Catalysed by butyryl-CoA dehydrogenase: bcd (CLJ_B3471).
- 3-Oxohexanoyl-CoA <=> Butanoyl-CoA + Acetyl-CoA. Acetyl-CoA + Butanoyl-CoA <=> CoA + 3-Oxohexanoyl-CoA (R01177, EC 2.3.1.9). Catalysed by acetyl-CoA C-acetyltransferase: CLJ_B3472.
- Butanoyl-CoA <=> Crotonoyl-CoA. Butanoyl-CoA + FAD <=> FADH2 + Crotonoyl-CoA (R01175, EC 1.3.8.1). Catalysed by butyryl-CoA dehydrogenase: bcd.
- Acetoacetyl-CoA <=> Acetyl-CoA. 2 Acetyl-CoA <=> CoA + Acetoacetyl-CoA (R00238, EC 2.3.1.9). Catalysed by acetyl-CoA C-acetyltransferase: CLJ_B3472.
- Hexadecanoic acid => Palmitoyl-CoA. ATP + Hexadecanoic acid + CoA <=> AMP + Palmitoyl-CoA + Diphosphate (R01280, EC 6.2.1.3). Catalysed by long-chain-fatty-acid---CoA ligase: CLJ_B2814.
- Hexadecanoyl-[acp] => 3-Oxostearoyl-[acp]. Hexadecanoyl-[acp] + Malonyl-[acyl-carrier protein] <=> 3-Oxostearoyl-[acp] + Acyl-carrier protein + CO2 (R07762, EC 2.3.1.179). Catalysed by 3-oxoacyl-[acyl-carrier-protein] synthase II: fabF.
- 3-Oxostearoyl-[acp] => (3R)-3-Hydroxyoctadecanoyl-[acyl-carrier protein]. 3-Oxostearoyl-[acp] + NADPH + H+ <=> (3R)-3-Hydroxyoctadecanoyl-[acyl-carrier protein] + NADP+ (R07763, EC 1.1.1.100). Catalysed by 3-oxoacyl-[acyl-carrier protein] reductase: CLJ_B0579, fabG.
- (3R)-3-Hydroxyoctadecanoyl-[acyl-carrier protein] => (2E)-Octadecenoyl-[acp]. (3R)-3-Hydroxyoctadecanoyl-[acyl-carrier protein] <=> (2E)-Octadecenoyl-[acp] + H2O (R07764, EC 2.3.1.-, 4.2.1.-). Catalysed by 3-hydroxyacyl-[acyl-carrier-protein] dehydratase: fabZ.
- (2E)-Octadecenoyl-[acp] => Octadecanoyl-[acyl-carrier protein]. (2E)-Octadecenoyl-[acp] + NADH + H+ <=> Octadecanoyl-[acyl-carrier protein] + NAD+ (R07765, EC 1.3.1.9). Catalysed by enoyl-[acyl-carrier protein] reductase II: CLJ_B3931.

[Modules complete in this genome]
- beta-Oxidation, acyl-CoA synthesis (M00086)
- Fatty acid biosynthesis, initiation (M00082)
- Fatty acid biosynthesis, elongation (M00083)
